One subsystem of Path2Models BMID000000142416, a genome-scale metabolic model of Listeria monocytogenes FSL R2-561: 2 reactions and 1 gene.
The model assigns no subsystems; reactions are grouped by the KEGG pathway of their KEGG reaction, so a group may be only a fragment of its pathway. Arrows are two-way because the pipeline did not curate directions.

- H(+) + phosphoethanolamine + 1-O-(alk-1-enyl)-2-O-acylglycerol ⇌ 1-(alk-1-enyl)-2-acyl-sn-glycero-3-phosphoethanolamine + H2O in the intracellular. Plasmenylethanolamine ethanolamine phosphohydrolase (EC 3.1.4.3), encoded by LMKG_02770.
- H(+) + 1-(alk-1-enyl)-2-acyl-sn-glycero-3-phosphoethanolamine + CMP ⇌ 1-O-(alk-1-enyl)-2-O-acylglycerol + CDP-ethanolamine(1-) in the intracellular. R07384 (EC 2.7.8.1), encoded by LMKG_02770.

Subsystem: Ether lipid metabolism